temp_beforeGIMME (diCenzo-Lab/011_2023_Soybean_FBA): bja00400
Organism: an organism or community that the file does not name
23 reactions and 32 genes.
The model file names no subsystems; reactions are grouped by the subsystem or pathway that their identifiers have in BiGG, VMH, KEGG or MetaCyc, so a group may be only a fragment of its pathway.

- Bacteroid_nadp + Bacteroid_skm <=> Bacteroid_3dhsk + Bacteroid_h + Bacteroid_nadph in the cytosol. Bacteroid_SHK3Dr, encoded by Bacteroid_bll1059 or Bacteroid_bll3660 or Bacteroid_bll6391 or Bacteroid_bll6392 or Bacteroid_bll7412 or Bacteroid_blr2257 or Bacteroid_blr3543 or Bacteroid_blr3858.
- Bacteroid_Largn + Bacteroid_h => Bacteroid_co2 + Bacteroid_h2o + Bacteroid_phe__L in the cytosol. Bacteroid_AROH, encoded by Bacteroid_bll1421.
- Bacteroid_e4p + Bacteroid_h2o + Bacteroid_pep => Bacteroid_2dda7p + Bacteroid_pi in the cytosol. Bacteroid_DDPA, encoded by Bacteroid_bll4389 or Bacteroid_blr3778.
- Bacteroid_2dda7p => Bacteroid_3dhq + Bacteroid_pi in the cytosol. Bacteroid_DHQS, encoded by Bacteroid_bll0187.
- Bacteroid_3dhq => Bacteroid_3dhsk + Bacteroid_h2o in the cytosol. Bacteroid_DHQD, encoded by Bacteroid_bll4292 or Bacteroid_bll6386 or Bacteroid_blr1201.
- Bacteroid_3ig3p + Bacteroid_h + Bacteroid_ser__L <=> Bacteroid_g3p + Bacteroid_h2o + Bacteroid_trp__L in the cytosol. Bacteroid_TRPS1, encoded by Bacteroid_blr0745 and Bacteroid_blr0746.
- Bacteroid_3ig3p + Bacteroid_h <=> Bacteroid_g3p + Bacteroid_indole in the cytosol. Bacteroid_TRPS3, encoded by Bacteroid_blr0746.
- Bacteroid_indole + Bacteroid_ser__L => Bacteroid_h2o + Bacteroid_trp__L in the cytosol. Bacteroid_TRPS2, encoded by Bacteroid_blr0745.
- Bacteroid_pep + Bacteroid_skm5p <=> Bacteroid_3psme + Bacteroid_pi in the cytosol. Bacteroid_PSCVT, encoded by Bacteroid_blr0738.
- Bacteroid_3psme => Bacteroid_chor + Bacteroid_pi in the cytosol. Bacteroid_CHORS, encoded by Bacteroid_blr2631.
- Bacteroid_chor + Bacteroid_gln__L => Bacteroid_anth + Bacteroid_glu__L + Bacteroid_h + Bacteroid_pyr in the cytosol. Bacteroid_ANS1, encoded by Bacteroid_blr2489.
- Bacteroid_anth + Bacteroid_prpp <=> Bacteroid_ppi + Bacteroid_pran in the cytosol. Bacteroid_ANPRT, encoded by Bacteroid_bll2049 or Bacteroid_blr4809.
- Bacteroid_pran => Bacteroid_2cpr5p in the cytosol. Bacteroid_PRAI, encoded by Bacteroid_bll8013 or Bacteroid_blr0744.
- Bacteroid_2cpr5p + Bacteroid_h => Bacteroid_3ig3p + Bacteroid_co2 + Bacteroid_h2o in the cytosol. Bacteroid_IGPS, encoded by Bacteroid_blr4810.
- Bacteroid_akg + Bacteroid_phe__L <=> Bacteroid_glu__L + Bacteroid_phpyr in the cytosol. Bacteroid_PHETA1, encoded by (Bacteroid_bll7416 and Bacteroid_blr3619 and Bacteroid_blr3627) or (Bacteroid_bll1397 and Bacteroid_blr6225).
- Bacteroid_akg + Bacteroid_tyr__L <=> Bacteroid_2h34hppr + Bacteroid_glu__L in the cytosol. Bacteroid_TYRTA, encoded by (Bacteroid_bll7416 and Bacteroid_blr3619 and Bacteroid_blr3627) or (Bacteroid_bll1397 and Bacteroid_blr6225).
- Bacteroid_h + Bacteroid_pphn => Bacteroid_co2 + Bacteroid_h2o + Bacteroid_phpyr in the cytosol. Bacteroid_PPNDH, encoded by Bacteroid_bll1421.
- Bacteroid_chor + Bacteroid_nh3 => Bacteroid_anth + Bacteroid_h2o + Bacteroid_h + Bacteroid_pyr in the cytosol. Bacteroid_ANS2, encoded by Bacteroid_blr2489.
- Bacteroid_chor <=> Bacteroid_pphn in the cytosol. Bacteroid_CHORM, no gene assigned.
- Bacteroid_asp__L + Bacteroid_pphn => Bacteroid_Largn + Bacteroid_oaa in the cytosol. Bacteroid_A2OAT, no gene assigned.
- Bacteroid_Largn + Bacteroid_nad => Bacteroid_co2 + Bacteroid_nadh + Bacteroid_tyr__L in the cytosol. Bacteroid_LARGNOR, encoded by Bacteroid_bll1396.
- Bacteroid_nad + Bacteroid_pphn => Bacteroid_2h34hppr + Bacteroid_co2 + Bacteroid_nadh in the cytosol. Bacteroid_PPND, encoded by Bacteroid_bll1396.
- Bacteroid_atp + Bacteroid_skm => Bacteroid_adp + Bacteroid_h + Bacteroid_skm5p in the cytosol. Bacteroid_SHKK, encoded by Bacteroid_bll0188.